# Cardiolipin Biosynthesis CL(12:0/17:0/17:0/i-17:0) (SMP0190888)

Organism: Homo sapiens
Category: Metabolite Pathway / Metabolic

## Description
Cardiolipin (CL) is an important component of the inner mitochondrial membrane where it constitutes about 20% of the total lipid composition. It is essential for the optimal function of numerous enzymes that are involved in mitochondrial energy metabolism (Wikipedia). Cardiolipin biosynthesis occurs mainly in the mitochondria, but there also exists an alternative synthesis route for CDP-diacylglycerol that takes place in the endoplasmic reticulum. This second route may supplement this pathway. All membrane-localized enzymes are coloured dark green in the image. First, dihydroxyacetone phosphate (or glycerone phosphate) from glycolysis is used by the cytosolic enzyme glycerol-3-phosphate dehydrogenase [NAD(+)] to synthesize sn-glycerol 3-phosphate. Second, the mitochondrial outer membrane enzyme glycerol-3-phosphate acyltransferase esterifies an acyl-group to the sn-1 position of sn-glycerol 3-phosphate to form 1-acyl-sn-glycerol 3-phosphate (lysophosphatidic acid or LPA). Third, the enzyme 1-acyl-sn-glycerol-3-phosphate acyltransferase converts LPA into phosphatidic acid (PA or 1,2-diacyl-sn-glycerol 3-phosphate) by esterifying an acyl-group to the sn-2 position of the glycerol backbone. PA is then transferred to the inner mitochondrial membrane to continue cardiolipin synthesis. Fourth, magnesium-dependent phosphatidate cytidylyltransferase catalyzes the conversion of PA into CDP-diacylglycerol. Fifth, CDP-diacylglycerol--glycerol-3-phosphate 3-phosphatidyltransferase synthesizes phosphatidylglycerophosphate (PGP). Sixth, phosphatidylglycerophosphatase and protein-tyrosine phosphatase dephosphorylates PGP to form phosphatidylglycerol (PG). Last, cardiolipin synthase catalyzes the synthesis of cardiolipin by transferring a phosphatidyl group from a second CDP-diacylglycerol to PG. It requires a divalent metal cation cofactor.

## References
PMID 16678169, PMID 21173190, PMID 22409430, PMID 16460752, PMID 24549054, PMID 7772607, PMID 14702039, PMID 17974005